# Cardiolipin Biosynthesis CL(18:0/20:2(11Z,14Z)/14:0/22:5(4Z,7Z,10Z,13Z,16Z)) (SMP0650899)

Organism: Rattus norvegicus
Category: Metabolite Pathway / Metabolic
Propagated by homology from SMP0212992

## Description
Cardiolipin (CL) is an important component of the inner mitochondrial membrane where it constitutes about 20% of the total lipid composition. It is essential for the optimal function of numerous enzymes that are involved in mitochondrial energy metabolism (Wikipedia). Cardiolipin biosynthesis occurs mainly in the mitochondria, but there also exists an alternative synthesis route for CDP-diacylglycerol that takes place in the endoplasmic reticulum. This second route may supplement this pathway. All membrane-localized enzymes are coloured dark green in the image. First, dihydroxyacetone phosphate (or glycerone phosphate) from glycolysis is used by the cytosolic enzyme glycerol-3-phosphate dehydrogenase [NAD(+)] to synthesize sn-glycerol 3-phosphate. Second, the mitochondrial outer membrane enzyme glycerol-3-phosphate acyltransferase esterifies an acyl-group to the sn-1 position of sn-glycerol 3-phosphate to form 1-acyl-sn-glycerol 3-phosphate (lysophosphatidic acid or LPA). Third, the enzyme 1-acyl-sn-glycerol-3-phosphate acyltransferase converts LPA into phosphatidic acid (PA or 1,2-diacyl-sn-glycerol 3-phosphate) by esterifying an acyl-group to the sn-2 position of the glycerol backbone. PA is then transferred to the inner mitochondrial membrane to continue cardiolipin synthesis. Fourth, magnesium-dependent phosphatidate cytidylyltransferase catalyzes the conversion of PA into CDP-diacylglycerol. Fifth, CDP-diacylglycerol--glycerol-3-phosphate 3-phosphatidyltransferase synthesizes phosphatidylglycerophosphate (PGP). Sixth, phosphatidylglycerophosphatase and protein-tyrosine phosphatase dephosphorylates PGP to form phosphatidylglycerol (PG). Last, cardiolipin synthase catalyzes the synthesis of cardiolipin by transferring a phosphatidyl group from a second CDP-diacylglycerol to PG. It requires a divalent metal cation cofactor.

## References
PMID 15057822, PMID 22673903, PMID 15489334, PMID 15632090